Cardiolipin Biosynthesis CL(22:5(7Z,10Z,13Z,16Z,19Z)/16:0/22:6(4Z,7Z,10Z,13Z,16Z,19Z)/20:5(5Z,8Z,11Z,14Z,17Z)) (SMP0234182)

Organism: Homo sapiens
Category: Metabolite Pathway / Metabolic

Description
Cardiolipin (CL) is an important component of the inner mitochondrial membrane where it constitutes about 20% of the total lipid composition. It is essential for the optimal function of numerous enzymes that are involved in mitochondrial energy metabolism (Wikipedia). Cardiolipin biosynthesis occurs mainly in the mitochondria, but there also exists an alternative synthesis route for CDP-diacylglycerol that takes place in the endoplasmic reticulum. This second route may supplement this pathway. All membrane-localized enzymes are coloured dark green in the image. First, dihydroxyacetone phosphate (or glycerone phosphate) from glycolysis is used by the cytosolic enzyme glycerol-3-phosphate dehydrogenase [NAD(+)] to synthesize sn-glycerol 3-phosphate. Second, the mitochondrial outer membrane enzyme glycerol-3-phosphate acyltransferase esterifies an acyl-group to the sn-1 position of sn-glycerol 3-phosphate to form 1-acyl-sn-glycerol 3-phosphate (lysophosphatidic acid or LPA). Third, the enzyme 1-acyl-sn-glycerol-3-phosphate acyltransferase converts LPA into phosphatidic acid (PA or 1,2-diacyl-sn-glycerol 3-phosphate) by esterifying an acyl-group to the sn-2 position of the glycerol backbone. PA is then transferred to the inner mitochondrial membrane to continue cardiolipin synthesis. Fourth, magnesium-dependent phosphatidate cytidylyltransferase catalyzes the conversion of PA into CDP-diacylglycerol. Fifth, CDP-diacylglycerol--glycerol-3-phosphate 3-phosphatidyltransferase synthesizes phosphatidylglycerophosphate (PGP). Sixth, phosphatidylglycerophosphatase and protein-tyrosine phosphatase dephosphorylates PGP to form phosphatidylglycerol (PG). Last, cardiolipin synthase catalyzes the synthesis of cardiolipin by transferring a phosphatidyl group from a second CDP-diacylglycerol to PG. It requires a divalent metal cation cofactor.

Reactions among these elements
1. Cytidine triphosphate + PA(22:5(7Z,10Z,13Z,16Z,19Z)/16:0) => Pyrophosphate + CDP-DG(22:5(7Z,10Z,13Z,16Z,19Z)/16:0); enzyme: Phosphatidate cytidylyltransferase 2 (CDS2)
2. Dihydroxyacetone phosphate + NADH => Glycerol 3-phosphate + NAD; enzyme: Glycerol-3-phosphate dehydrogenase [NAD(+)], cytoplasmic (GPD1)
3. CDP-DG(22:5(7Z,10Z,13Z,16Z,19Z)/16:0) + Glycerol 3-phosphate => PGP(22:5(7Z,10Z,13Z,16Z,19Z)/16:0) + Cytidine monophosphate; enzyme: CDP-diacylglycerol--glycerol-3-phosphate 3-phosphatidyltransferase, mitochondrial (PGS1)
4. Clupanodonoyl-CoA + Glycerol 3-phosphate => Coenzyme A + LysoPA(22:5(7Z,10Z,13Z,16Z,19Z)/0:0); enzyme: Glycerol-3-phosphate acyltransferase (GPAM)

Proteins
Glycerol-3-phosphate dehydrogenase [NAD(+)], cytoplasmic (GPD1, P21695); 1-Acyl-sn-glycerol-3-phosphate acyltransferase epsilon (AGPAT5, Q9NUQ2); Phosphatidate cytidylyltransferase 2 (CDS2, O95674); CDP-diacylglycerol--glycerol-3-phosphate 3-phosphatidyltransferase, mitochondrial (PGS1, Q32NB8); Phosphatidylglycerophosphatase and protein-tyrosine phosphatase 1 (PTPMT1, Q8WUK0); Cardiolipin synthase (CRLS1, Q9UJA2); Glycerol-3-phosphate acyltransferase

Genes in the diagram
GPAM

Metabolites
CDP-DG(22:5(7Z,10Z,13Z,16Z,19Z)/16:0); Clupanodonoyl-CoA; Coenzyme A; Cytidine monophosphate; Cytidine triphosphate; Dihydroxyacetone phosphate; Glycerol 3-phosphate; Hydrogen Ion; LysoPA(22:5(7Z,10Z,13Z,16Z,19Z)/0:0); NAD; NADH; PA(22:5(7Z,10Z,13Z,16Z,19Z)/16:0); PG(16:0/16:0); PGP(22:5(7Z,10Z,13Z,16Z,19Z)/16:0); Phosphate; Pyrophosphate; Water

References
PMID 16678169, PMID 21173190, PMID 22409430, PMID 16460752, PMID 24549054, PMID 7772607, PMID 14702039, PMID 17974005